4-hydroxybenzoate biosynthesis I (eukaryotes) in an organism or community that the file does not name
Subsystem of iCV785 (rpazuki/Organisms-Of-Interest), a genome-scale metabolic model of an organism or community that the file does not name. It holds 5 reactions and 3 genes.

reaction | equation | compartment | EC | gene rule | PMID
HYDROXYPHENYLPYRUVATE_REDUCTASE_RXN_R2L: HYDROXYPHENYLPYRUVATE-REDUCTASE-RXN | NADH + 4-hydroxyphenylpyruvate + H+ -> 4-hydroxyphenyllactate + NAD+ | cytosol | 1.1.1.237 | - | -
RXN3O_1118_L2R: RXN3O-1118 | 4-hydroxyphenyllactate -> 4-coumarate + H2O | cytosol | - | - | -
_4_COUMARATE_COA_LIGASE_RXN_L2R: 4-COUMARATE--COA-LIGASE-RXN | ATP + CoA + 4-coumarate -> AMP + 4-coumaroyl-CoA + diphosphate | cytosol | 6.2.1.12 | Rhimi1_1_254840 or Rhimi1_1_266765 or Rhimi1_1_273198 | -
RXN3O_1120_L2R: RXN3O-1120 | CoA + NAD+ + 4-coumaroyl-CoA + H2O -> acetyl-CoA + 4-hydroxybenzoyl-CoA + NADH + H+ | cytosol | - | - | -
_3_1_2_23_RXN_L2R: 3.1.2.23-RXN | 4-hydroxybenzoyl-CoA + H2O -> 4-Hydroxybenzoate + CoA + H+ | cytosol | 3.1.2.23, 3.1.2.23 | - | -

Genes: Rhimi1_1_254840, Rhimi1_1_266765, Rhimi1_1_273198